A KEGG organism pathway
Organism: Dolichospermum sp. UKL201 (Prokaryotes > Bacteria > Cyanobacteriota > Dolichospermum)
Genes are placed on KEGG's reference pathway by orthology. The organism may not use every step.
Only part of this genome's gene assignments is listed here.

## Genes
  ppk1 (HEP80_00340): polyphosphate kinase [K00937; EC 2.7.4.1]
  eno (HEP80_16100): enolase 1/2/3 [K01689; EC 4.2.1.11]
  HEP80_05980: ATP-dependent DNA helicase RecQ [K03654; EC 5.6.2.4]
  dnaK (HEP80_11960): molecular chaperone DnaK [K04043]
  dnaK (HEP80_12255): molecular chaperone DnaK [K04043]
  groL (HEP80_04385): chaperonin GroEL [K04077; EC 5.6.1.7]
  groL (HEP80_23365): chaperonin GroEL [K04077; EC 5.6.1.7]

This pathway is RNA degradation - Dolichospermum sp. UKL201.
KEGG pathway doz03018
Class: Genetic Information Processing > Folding, sorting and degradation

The correct processing, quality control and turnover of cellular RNA molecules are critical to many aspects in the expression of genetic information. In eukaryotes, two major pathways of mRNA decay exist and both pathways are initiated by poly(A) shortening of the mRNA. In the 5' to 3' pathway, this is followed by decapping which then permits the 5' to 3' exonucleolytic degradation of transcripts. In the 3' to 5' pathway, the exosome, a large multisubunit complex, plays a key role. The exosome exists in archaeal cells, too. In bacteria, endoribonuclease E, a key enzyme involved in RNA decay and processing, organizes a protein complex called degradosome. RNase E or R interacts with the phosphate-dependent exoribonuclease polynucleotide phosphorylase, DEAD-box helicases, and additional factors in the RNA-degrading complex.
